Bacillus_amyloliquefaciens_strain_ONU_553_SEED_model (emmamglass/reconstructor): Glycine, serine and threonine metabolism
Organism: Bacillus amyloliquefaciens
31 reactions and 40 genes.
The model file names no subsystems; reactions are grouped by the subsystem or pathway that their identifiers have in BiGG, VMH, KEGG or MetaCyc, so a group may be only a fragment of its pathway.

1. ATP:L-aspartate 4-phosphotransferase (rxn00337_c0), EC 2.7.2.4
   ATP + L-Aspartate <=> ADP + 4-Phospho-L-aspartate  (cytosol_0)
   Genes: fig|1390.556.peg.367 or fig|1390.556.peg.2671 or fig|1390.556.peg.1744

2. L-Aspartate-4-semialdehyde:NADP+ oxidoreductase (phosphorylating) (rxn01643_c0), EC 1.2.1.11
   NADPH + H+ + 4-Phospho-L-aspartate => NADP + Phosphate + L-Aspartate4-semialdehyde  (cytosol_0)
   Genes: fig|1390.556.peg.1743 or fig|1390.556.peg.1743

3. L-Homoserine:NAD+ oxidoreductase (rxn01301_c0), EC 1.1.1.3
   NAD + L-Homoserine <=> NADH + H+ + L-Aspartate4-semialdehyde  (cytosol_0)
   Genes: fig|1390.556.peg.3051 or fig|1390.556.peg.3051

4. L-Homoserine:NADP+ oxidoreductase (rxn01302_c0), EC 1.1.1.3
   NADP + L-Homoserine <=> NADPH + H+ + L-Aspartate4-semialdehyde  (cytosol_0)
   Genes: fig|1390.556.peg.3051 or fig|1390.556.peg.3051

5. ATP:(R)-glycerate 3-phosphotransferase (rxn01102_c0), EC 2.7.1.31
   ATP + Glycerate <=> ADP + H+ + 3-Phosphoglycerate  (cytosol_0)
   Genes: fig|1390.556.peg.14 or fig|1390.556.peg.2095

6. 3-Phospho-D-glycerate:NAD+ 2-oxidoreductase (rxn01101_c0), EC 1.1.1.95
   NAD + 3-Phosphoglycerate <=> NADH + H+ + 3-Phosphonooxypyruvate  (cytosol_0)
   Genes: fig|1390.556.peg.2213

7. 3-Phosphoserine:2-oxoglutarate aminotransferase (rxn02914_c0), EC 2.6.1.52
   2-Oxoglutarate + phosphoserine <=> L-Glutamate + 3-Phosphonooxypyruvate  (cytosol_0)
   Genes: fig|1390.556.peg.1057

8. glycine oxygen oxidoreductase deaminating (rxn00269_c0), EC 1.4.3.19, 1.4.3.2, 1.4.3.3
   H2O + O2 + Glycine => NH3 + H2O2 + Glyoxalate  (cytosol_0)
   Genes: fig|1390.556.peg.1205

9. D-Glycerate:NADP+ 2-oxidoreductase (rxn01013_c0), EC 1.1.1.79, 1.1.1.81
   NADP + Glycerate <=> NADPH + H+ + Hydroxypyruvate  (cytosol_0)
   Genes: (fig|1390.556.peg.3311 or fig|1390.556.peg.1969) or (fig|1390.556.peg.1969 or fig|1390.556.peg.3311)

10. L-Serine:pyruvate aminotransferase (rxn00422_c0), EC 2.6.1.51
   Pyruvate + L-Serine <=> L-Alanine + Hydroxypyruvate  (cytosol_0)
   Genes: fig|1390.556.peg.3070 and fig|1390.556.peg.3070

11. D Glycerate NAD plus 2 oxidoreductase (rxn01011_c0), EC 1.1.1.26, 1.1.1.29, 1.1.1.81
   NAD + Glycerate <=> NADH + H+ + Hydroxypyruvate  (cytosol_0)
   Genes: (fig|1390.556.peg.1969 or fig|1390.556.peg.3311) or fig|1390.556.peg.3311 or (fig|1390.556.peg.3311 or fig|1390.556.peg.1969)

12. ATP:L-homoserine O-phosphotransferase (rxn01300_c0), EC 2.7.1.39
   ATP + L-Homoserine <=> ADP + H+ + O-Phospho-L-homoserine  (cytosol_0)
   Genes: fig|1390.556.peg.3049 or fig|1390.556.peg.734

13. O phospho L homoserine phosphate lyase adding waterL threonine forming (rxn01069_c0), EC 4.2.3.1, 4.2.99.2
   H2O + O-Phospho-L-homoserine => Phosphate + L-Threonine  (cytosol_0)
   Genes: fig|1390.556.peg.3050

14. L threonine ammonia lyase 2 oxobutanoate forming (rxn00737_c0), EC 4.3.1.19
   L-Threonine => NH3 + 2-Oxobutyrate  (cytosol_0)
   Genes: fig|1390.556.peg.2077

15. L-Threonine:NAD+ oxidoreductase (rxn01068_c0), EC 1.1.1.103
   NAD + L-Threonine <=> NADH + H+ + L-2-Amino-acetoacetate  (cytosol_0)
   Genes: fig|1390.556.peg.1767 or fig|1390.556.peg.1767

16. Acetyl CoA glycine C acetyltransferase (rxn00274_c0), EC 2.3.1.29
   Acetyl-CoA + Glycine <=> CoA + L-2-Amino-acetoacetate  (cytosol_0)
   Genes: fig|1390.556.peg.1768

17. L-Arginine:glycine amidinotransferase (rxn00404_c0), EC 2.1.4.1
   Glycine + L-Arginine <=> Ornithine + Glycocyamine  (cytosol_0)
   Genes: fig|1390.556.peg.3563

18. O phospho L serine phosphohydrolase (rxn00420_c0), EC 3.1.3.3
   H2O + phosphoserine => Phosphate + L-Serine  (cytosol_0)
   Genes: fig|1390.556.peg.479 or fig|1390.556.peg.480

19. L-serine ammonia-lyase (rxn00165_c0), EC 4.2.1.13, 4.3.1.17, 4.3.1.19
   L-Serine => NH3 + Pyruvate  (cytosol_0)
   Genes: fig|1390.556.peg.1652 and fig|1390.556.peg.1653

20. 5,10-Methylenetetrahydrofolate:glycine hydroxymethyltransferase (rxn00692_c0), EC 2.1.2.1
   H2O + Glycine + 5-10-Methylenetetrahydrofolate <=> L-Serine + Tetrahydrofolate  (cytosol_0)
   Genes: fig|1390.556.peg.3542

21. L serine hydro lyase adding hydrogen sulfide L cysteine forming (rxn05909_c0), EC 4.2.1.22
   L-Serine + H+ + H2S <=> H2O + L-Cysteine  (cytosol_0)
   Genes: fig|1390.556.peg.2548

22. L serine hydro lyase adding 1 C indol 3 ylglycerol 3 phosphate L tryptophan and glyceraldehyde 3 phosphate forming (rxn01964_c0), EC 4.2.1.20
   L-Serine + Indoleglycerol phosphate => H2O + L-Tryptophan + Glyceraldehyde3-phosphate  (cytosol_0)
   Genes: (fig|1390.556.peg.2168 and fig|1390.556.peg.2169) or fig|1390.556.peg.2634

23. S aminomethyldihydrolipoylprotein 6S tetrahydrofolate aminomethyltransferase ammonia forming (rxn06600_c0), EC 2.1.2.10
   Tetrahydrofolate + S-Aminomethyldihydrolipoylprotein => NH3 + 5-10-Methylenetetrahydrofolate + Dihydrolipolprotein  (cytosol_0)
   Genes: (fig|1390.556.peg.2389 and fig|1390.556.peg.3104) or fig|1390.556.peg.721

24. dihydrolipoylprotein:NAD+ oxidoreductase (rxn06493_c0), EC 1.8.1.4
   NAD + Dihydrolipolprotein <=> NADH + H+ + Lipoylprotein  (cytosol_0)
   Genes: (fig|1390.556.peg.3104 and unknown gene) or (fig|1390.556.peg.3104 and fig|1390.556.peg.2387 and fig|1390.556.peg.2388)

25. glycine lipoylprotein oxidoreductase decarboxylating and acceptor aminomethylating (rxn06377_c0), EC 1.4.4.2
   Glycine + H+ + Lipoylprotein => CO2 + S-Aminomethyldihydrolipoylprotein  (cytosol_0)
   Genes: fig|1390.556.peg.2387 or fig|1390.556.peg.2388

26. rxn12191 (rxn12191_c0), EC 1.1.1.-, 1.1.1.1
   NADP + Choline <=> NADPH + H+ + Betaine aldehyde  (cytosol_0)
   Genes: fig|1390.556.peg.1835 or fig|1390.556.peg.1956 or fig|1390.556.peg.537

27. p-cumic alcohol:NAD+ oxidoreductase (rxn01867_c0), EC 1.2.1.8
   H2O + NAD + Betaine aldehyde => NADH + 2 H+ + BET  (cytosol_0)
   Genes: fig|1390.556.peg.2919

28. p-Cumic alcohol:NADP+ oxidoreductase (rxn01868_c0), EC 1.2.1.8
   H2O + NADP + Betaine aldehyde => NADPH + 2 H+ + BET  (cytosol_0)
   Genes: fig|1390.556.peg.2919

29. choline dehydrogenase (rxn10770_c0), EC 1.1.1.1
   NAD + Choline <=> NADH + H+ + Betaine aldehyde  (cytosol_0)
   Genes: fig|1390.556.peg.1835 or fig|1390.556.peg.1956 or fig|1390.556.peg.537

30. L cystathionine cysteine lyase deaminating 2 oxobutanoate forming (rxn00742_c0), EC 4.4.1.1
   H2O + Cystathionine => NH3 + L-Cysteine + 2-Oxobutyrate  (cytosol_0)
   Genes: fig|1390.556.peg.2547

31. D-serine ammonia-lyase (rxn00166_c0), EC 4.3.1.18
   D-Serine => NH3 + Pyruvate  (cytosol_0)
   Genes: fig|1390.556.peg.2283

Genes: fig|1390.556.peg.2919, fig|1390.556.peg.1652, fig|1390.556.peg.1653, fig|1390.556.peg.3104, fig|1390.556.peg.2387, fig|1390.556.peg.2388, fig|1390.556.peg.367, fig|1390.556.peg.2671, fig|1390.556.peg.1744, fig|1390.556.peg.14, fig|1390.556.peg.2095, fig|1390.556.peg.3542, fig|1390.556.peg.1205, fig|1390.556.peg.3051, fig|1390.556.peg.1743, fig|1390.556.peg.2077, fig|1390.556.peg.3311, fig|1390.556.peg.1969, fig|1390.556.peg.3070, fig|1390.556.peg.3049, fig|1390.556.peg.734, fig|1390.556.peg.3563, fig|1390.556.peg.479, fig|1390.556.peg.480, fig|1390.556.peg.1835, fig|1390.556.peg.1956, fig|1390.556.peg.537, fig|1390.556.peg.3050, fig|1390.556.peg.2548, fig|1390.556.peg.2213, fig|1390.556.peg.2389, fig|1390.556.peg.721, fig|1390.556.peg.1767, fig|1390.556.peg.2547, fig|1390.556.peg.2283, fig|1390.556.peg.2168, fig|1390.556.peg.2169, fig|1390.556.peg.2634, fig|1390.556.peg.1768, fig|1390.556.peg.1057